A KEGG organism pathway
Organism: Halomonas halophila (Prokaryotes > Bacteria > other Gammaproteobacteria > Halomonas) (part 2 of 8)
Projected from a reference pathway through KEGG orthologs, so not all of it need apply to this organism.

## Reaction sequence 8
Step 1: 5-Phospho-alpha-D-ribose 1-diphosphate <=> 1-(5-Phospho-D-ribosyl)-ATP. 1-(5-Phospho-D-ribosyl)-ATP + Diphosphate <=> ATP + 5-Phospho-alpha-D-ribose 1-diphosphate (R01071, EC 2.4.2.17). Catalysed by ATP phosphoribosyltransferase: hisG (QWG60_11005); ATP phosphoribosyltransferase regulatory subunit: QWG60_04400.
Step 2: 1-(5-Phospho-D-ribosyl)-ATP <=> Phosphoribosyl-AMP. 1-(5-Phospho-D-ribosyl)-ATP + H2O <=> Phosphoribosyl-AMP + Diphosphate (R04035, EC 3.6.1.31). Catalysed by phosphoribosyl-ATP pyrophosphohydrolase: QWG60_14325.
Step 3: Phosphoribosyl-AMP <=> 5-(5-Phospho-D-ribosylaminoformimino)-1-(5-phosphoribosyl)-imidazole-4-carboxamide. Phosphoribosyl-AMP + H2O <=> 5-(5-Phospho-D-ribosylaminoformimino)-1-(5-phosphoribosyl)-imidazole-4-carboxamide (R04037, EC 3.5.4.19). Catalysed by phosphoribosyl-AMP cyclohydrolase: hisI (QWG60_08455).
Step 4: 5-(5-Phospho-D-ribosylaminoformimino)-1-(5-phosphoribosyl)-imidazole-4-carboxamide <=> N-(5'-Phospho-D-1'-ribulosylformimino)-5-amino-1-(5''-phospho-D-ribosyl)-4-imidazolecarboxamide (R04640, EC 5.3.1.16). Catalysed by phosphoribosylformimino-5-aminoimidazole carboxamide ribotide isomerase: hisA (QWG60_01415).
Step 5: N-(5'-Phospho-D-1'-ribulosylformimino)-5-amino-1-(5''-phospho-D-ribosyl)-4-imidazolecarboxamide <=> D-erythro-1-(Imidazol-4-yl)glycerol 3-phosphate. N-(5'-Phospho-D-1'-ribulosylformimino)-5-amino-1-(5''-phospho-D-ribosyl)-4-imidazolecarboxamide + L-Glutamine <=> D-erythro-1-(Imidazol-4-yl)glycerol 3-phosphate + 1-(5'-Phosphoribosyl)-5-amino-4-imidazolecarboxamide + L-Glutamate (R04558, EC 4.3.2.10). Catalysed by imidazole glycerol-phosphate synthase subunit HisF: hisF (QWG60_01410); imidazole glycerol-phosphate synthase subunit HisH: hisH (QWG60_01420).
Step 6: D-erythro-1-(Imidazol-4-yl)glycerol 3-phosphate <=> 3-(Imidazol-4-yl)-2-oxopropyl phosphate. D-erythro-1-(Imidazol-4-yl)glycerol 3-phosphate <=> 3-(Imidazol-4-yl)-2-oxopropyl phosphate + H2O (R03457, EC 4.2.1.19). Catalysed by imidazoleglycerol-phosphate dehydratase: hisB (QWG60_01425).
Step 7: 3-(Imidazol-4-yl)-2-oxopropyl phosphate <=> L-Histidinol phosphate. L-Histidinol phosphate + 2-Oxoglutarate <=> 3-(Imidazol-4-yl)-2-oxopropyl phosphate + L-Glutamate (R03243, EC 2.6.1.9). Catalysed by histidinol-phosphate aminotransferase: hisC (QWG60_01365), QWG60_09865.
Step 8: L-Histidinol phosphate <=> L-Histidinol. L-Histidinol phosphate + H2O <=> L-Histidinol + Orthophosphate (R03013, EC 3.1.3.15). Catalysed by histidinol-phosphatase: QWG60_03970.
Step 9: L-Histidinol <=> L-Histidinal. L-Histidinol + NAD+ <=> L-Histidinal + NADH + H+ (R03012, EC 1.1.1.23). Catalysed by histidinol dehydrogenase: hisD (QWG60_11000).
Step 10: L-Histidinal <=> L-Histidine. L-Histidinal + H2O + NAD+ <=> L-Histidine + NADH + H+ (R01163, EC 1.1.1.23). Catalysed by histidinol dehydrogenase: hisD.

## Reaction sequence 9
Step 1: alpha-D-Glucose <=> alpha-D-Glucose 6-phosphate. ATP + alpha-D-Glucose <=> ADP + alpha-D-Glucose 6-phosphate (R01786, EC 2.7.1.2). Catalysed by glucokinase: glk (QWG60_03670).
Step 2: alpha-D-Glucose 6-phosphate <=> D-Fructose 6-phosphate. Reaction R13199 (pgi), as in step 9 of reaction sequence 4.
Step 3: D-Fructose 6-phosphate <=> D-Fructose 1,6-bisphosphate. ATP + D-Fructose 6-phosphate <=> ADP + D-Fructose 1,6-bisphosphate (R00756, EC 2.7.1.11). Catalysed by ATP-dependent phosphofructokinase / diphosphate-dependent phosphofructokinase: QWG60_06855.
Step 4: D-Fructose 1,6-bisphosphate <=> Glycerone phosphate + D-Glyceraldehyde 3-phosphate (R01068, EC 4.1.2.13). Catalysed by fructose-bisphosphate aldolase, class II: fba (QWG60_01200); fructose-bisphosphate aldolase, class I: QWG60_01225.
Step 5: Glycerone phosphate <=> D-Glyceraldehyde 3-phosphate. D-Glyceraldehyde 3-phosphate <=> Glycerone phosphate (R01015, EC 5.3.1.1). Catalysed by triosephosphate isomerase (TIM): tpiA (QWG60_15730).
Step 6: D-Glyceraldehyde 3-phosphate <=> 3-Phospho-D-glyceroyl phosphate. D-Glyceraldehyde 3-phosphate + Orthophosphate + NAD+ <=> 3-Phospho-D-glyceroyl phosphate + NADH + H+ (R01061, EC 1.2.1.12). Catalysed by glyceraldehyde 3-phosphate dehydrogenase (phosphorylating): QWG60_07070, gap (QWG60_15870).
Step 7: 3-Phospho-D-glyceroyl phosphate <=> 3-Phospho-D-glycerate. ATP + 3-Phospho-D-glycerate <=> ADP + 3-Phospho-D-glyceroyl phosphate (R01512, EC 2.7.2.3). Catalysed by phosphoglycerate kinase: QWG60_01205.
Step 8: 3-Phospho-D-glycerate <=> 2-Phospho-D-glycerate. 2-Phospho-D-glycerate <=> 3-Phospho-D-glycerate (R01518, EC 5.4.2.11, 5.4.2.12). Catalysed by 2,3-bisphosphoglycerate-dependent phosphoglycerate mutase: QWG60_15145; 2,3-bisphosphoglycerate-independent phosphoglycerate mutase: gpmI (QWG60_00185).
Step 9: 2-Phospho-D-glycerate <=> Phosphoenolpyruvate. 2-Phospho-D-glycerate <=> Phosphoenolpyruvate + H2O (R00658, EC 4.2.1.11). Catalysed by enolase 1/2/3: eno (QWG60_14200).
Step 10: Phosphoenolpyruvate <=> Pyruvate. ATP + Pyruvate <=> ADP + Phosphoenolpyruvate (R00200, EC 2.7.1.40). Catalysed by pyruvate kinase: pyk (QWG60_03170), pyk (QWG60_15875).

## Reaction sequence 10
Step 1: L-Aspartate <=> 4-Phospho-L-aspartate. ATP + L-Aspartate <=> ADP + 4-Phospho-L-aspartate (R00480, EC 2.7.2.4). Catalysed by aspartate kinase: QWG60_14165.
Step 2: 4-Phospho-L-aspartate <=> L-Aspartate 4-semialdehyde. L-Aspartate 4-semialdehyde + Orthophosphate + NADP+ <=> 4-Phospho-L-aspartate + NADPH + H+ (R02291, EC 1.2.1.11). Catalysed by aspartate-semialdehyde dehydrogenase: asd (QWG60_07185).
Step 3: L-Aspartate 4-semialdehyde <=> (2S,4S)-4-Hydroxy-2,3,4,5-tetrahydrodipicolinate. L-Aspartate 4-semialdehyde + Pyruvate <=> (2S,4S)-4-Hydroxy-2,3,4,5-tetrahydrodipicolinate + H2O (R10147, EC 4.3.3.7). Catalysed by 4-hydroxy-tetrahydrodipicolinate synthase: dapA (QWG60_13585).
Step 4: (2S,4S)-4-Hydroxy-2,3,4,5-tetrahydrodipicolinate <=> 2,3,4,5-Tetrahydrodipicolinate. 2,3,4,5-Tetrahydrodipicolinate + NAD+ + H2O <=> (2S,4S)-4-Hydroxy-2,3,4,5-tetrahydrodipicolinate + NADH + H+ (R04198, EC 1.17.1.8). Catalysed by 4-hydroxy-tetrahydrodipicolinate reductase: dapB (QWG60_15775). Alternatively: 2,3,4,5-Tetrahydrodipicolinate + NADP+ + H2O <=> (2S,4S)-4-Hydroxy-2,3,4,5-tetrahydrodipicolinate + NADPH + H+ (R04199, EC 1.17.1.8). Catalysed by 4-hydroxy-tetrahydrodipicolinate reductase: dapB.
Step 5: 2,3,4,5-Tetrahydrodipicolinate <=> N-Succinyl-2-L-amino-6-oxoheptanedioate. Succinyl-CoA + 2,3,4,5-Tetrahydrodipicolinate + H2O <=> CoA + N-Succinyl-2-L-amino-6-oxoheptanedioate (R04365, EC 2.3.1.117). Catalysed by 2,3,4,5-tetrahydropyridine-2,6-dicarboxylate N-succinyltransferase: dapD (QWG60_14505).
Step 6: N-Succinyl-2-L-amino-6-oxoheptanedioate <=> N-Succinyl-LL-2,6-diaminoheptanedioate. N-Succinyl-LL-2,6-diaminoheptanedioate + 2-Oxoglutarate <=> N-Succinyl-2-L-amino-6-oxoheptanedioate + L-Glutamate (R04475, EC 2.6.1.17). Catalysed by acetylornithine/N-succinyldiaminopimelate aminotransferase: QWG60_02360; N-succinyldiaminopimelate aminotransferase: dapC (QWG60_14495).
Step 7: N-Succinyl-LL-2,6-diaminoheptanedioate <=> LL-2,6-Diaminoheptanedioate. N-Succinyl-LL-2,6-diaminoheptanedioate + H2O <=> Succinate + LL-2,6-Diaminoheptanedioate (R02734, EC 3.5.1.18). Catalysed by succinyl-diaminopimelate desuccinylase: dapE (QWG60_14510).
Step 8: LL-2,6-Diaminoheptanedioate <=> meso-2,6-Diaminoheptanedioate (R02735, EC 5.1.1.7). Catalysed by diaminopimelate epimerase: dapF (QWG60_15940).
Step 9: meso-2,6-Diaminoheptanedioate <=> L-Lysine. meso-2,6-Diaminoheptanedioate <=> L-Lysine + CO2 (R00451, EC 4.1.1.20). Catalysed by diaminopimelate decarboxylase: lysA (QWG60_15935).

## Reaction sequence 11
Step 1: Cob(II)yrinate a,c diamide <=> Adenosyl cobyrinate a,c diamide. 2 ATP + 2 Cob(II)yrinate a,c diamide + [Reduced NADPH---hemoprotein reductase] <=> 2 Triphosphate + 2 Adenosyl cobyrinate a,c diamide + [Oxidized NADPH---hemoprotein reductase] (R12184, EC 2.5.1.17). Catalysed by cob(I)alamin adenosyltransferase: cobO (QWG60_11770), cobO (QWG60_12865).
Step 2: Adenosyl cobyrinate a,c diamide <=> Adenosyl cobyrinate hexaamide. Adenosyl cobyrinate a,c diamide + 4 L-Glutamine + 4 ATP + 4 H2O <=> Adenosyl cobyrinate hexaamide + 4 L-Glutamate + 4 Orthophosphate + 4 ADP (R05225, EC 6.3.5.10). Catalysed by adenosylcobyric acid synthase: QWG60_11745.
Step 3: Adenosyl cobyrinate hexaamide <=> Adenosyl cobinamide. ATP + Adenosyl cobyrinate hexaamide + (R)-1-Aminopropan-2-ol <=> ADP + Orthophosphate + Adenosyl cobinamide (R07302, EC 6.3.1.10). Catalysed by adenosylcobinamide-phosphate synthase: cbiB (QWG60_11910).
Step 4: Adenosyl cobinamide <=> Adenosyl cobinamide phosphate. Adenosyl cobinamide + ATP <=> Adenosyl cobinamide phosphate + ADP (R05221, EC 2.7.1.156). Catalysed by adenosylcobinamide kinase / adenosylcobinamide-phosphate guanylyltransferase: QWG60_11885, QWG60_11900. Alternatively: Adenosyl cobinamide + GTP <=> Adenosyl cobinamide phosphate + GDP (R06558, EC 2.7.1.156). Catalysed by adenosylcobinamide kinase / adenosylcobinamide-phosphate guanylyltransferase: QWG60_11885, QWG60_11900.
Alternative to steps 3-4: Adenosyl cobyrinate hexaamide <=> Adenosyl cobinamide phosphate. Adenosyl cobyrinate hexaamide + D-1-Aminopropan-2-ol O-phosphate + ATP <=> Adenosyl cobinamide phosphate + ADP + Orthophosphate (R06529, EC 6.3.1.10). Catalysed by adenosylcobinamide-phosphate synthase: cbiB.
Step 5: Adenosyl cobinamide phosphate <=> Adenosine-GDP-cobinamide. Adenosyl cobinamide phosphate + GTP <=> Adenosine-GDP-cobinamide + Diphosphate (R05222, EC 2.7.7.62). Catalysed by adenosylcobinamide kinase / adenosylcobinamide-phosphate guanylyltransferase: QWG60_11885, QWG60_11900.
Step 6: New starting compound: Dimethylbenzimidazole <=> N1-(5-Phospho-alpha-D-ribosyl)-5,6-dimethylbenzimidazole. Nicotinate D-ribonucleotide + Dimethylbenzimidazole <=> Nicotinate + N1-(5-Phospho-alpha-D-ribosyl)-5,6-dimethylbenzimidazole + H+ (R04148, EC 2.4.2.21). Catalysed by nicotinate-nucleotide--dimethylbenzimidazole phosphoribosyltransferase: cobT (QWG60_11915).
Step 7: N1-(5-Phospho-alpha-D-ribosyl)-5,6-dimethylbenzimidazole <=> alpha-Ribazole. N1-(5-Phospho-alpha-D-ribosyl)-5,6-dimethylbenzimidazole + H2O <=> alpha-Ribazole + Orthophosphate (R04594, EC 3.1.3.73). Catalysed by alpha-ribazole phosphatase: QWG60_11890.
Step 8: Adenosine-GDP-cobinamide + alpha-Ribazole <=> Cobamide coenzyme. Cobamide coenzyme + GMP <=> Adenosine-GDP-cobinamide + alpha-Ribazole (R05223, EC 2.7.8.26). Catalysed by adenosylcobinamide-GDP ribazoletransferase: cobS (QWG60_11895).

## Reaction sequence 12
Step 1: GTP <=> 2,5-Diamino-6-(5-phospho-D-ribosylamino)pyrimidin-4(3H)-one. GTP + 4 H2O <=> Formate + 2,5-Diamino-6-(5-phospho-D-ribosylamino)pyrimidin-4(3H)-one + 2 Orthophosphate (R00425, EC 3.5.4.25). Catalysed by GTP cyclohydrolase II: ribA (QWG60_00415); 3,4-dihydroxy 2-butanone 4-phosphate synthase / GTP cyclohydrolase II: ribBA (QWG60_03855).
Step 2: 2,5-Diamino-6-(5-phospho-D-ribosylamino)pyrimidin-4(3H)-one <=> 5-Amino-6-(5'-phosphoribosylamino)uracil. 2,5-Diamino-6-(5-phospho-D-ribosylamino)pyrimidin-4(3H)-one + H2O <=> 5-Amino-6-(5'-phosphoribosylamino)uracil + Ammonia (R03459, EC 3.5.4.26). Catalysed by diaminohydroxyphosphoribosylaminopyrimidine deaminase / 5-amino-6-(5-phosphoribosylamino)uracil reductase: ribD (QWG60_03850).
Step 3: 5-Amino-6-(5'-phosphoribosylamino)uracil <=> 5-Amino-6-(5'-phospho-D-ribitylamino)uracil. 5-Amino-6-(5'-phospho-D-ribitylamino)uracil + NADP+ <=> 5-Amino-6-(5'-phosphoribosylamino)uracil + NADPH + H+ (R03458, EC 1.1.1.193). Catalysed by diaminohydroxyphosphoribosylaminopyrimidine deaminase / 5-amino-6-(5-phosphoribosylamino)uracil reductase: ribD.
Step 4: 5-Amino-6-(5'-phospho-D-ribitylamino)uracil <=> 5-Amino-6-(1-D-ribitylamino)uracil. 5-Amino-6-(5'-phospho-D-ribitylamino)uracil + H2O <=> 5-Amino-6-(1-D-ribitylamino)uracil + Orthophosphate (R07280, EC 3.1.3.104). Catalysed by FMN hydrolase / 5-amino-6-(5-phospho-D-ribitylamino)uracil phosphatase: QWG60_15955.
Step 5: New starting compound: D-Ribulose 5-phosphate <=> L-3,4-Dihydroxybutan-2-one 4-phosphate. D-Ribulose 5-phosphate <=> L-3,4-Dihydroxybutan-2-one 4-phosphate + Formate (R07281, EC 4.1.99.12). Catalysed by 3,4-dihydroxy 2-butanone 4-phosphate synthase / GTP cyclohydrolase II: ribBA.
Step 6: 5-Amino-6-(1-D-ribitylamino)uracil + L-3,4-Dihydroxybutan-2-one 4-phosphate <=> 6,7-Dimethyl-8-(D-ribityl)lumazine. 5-Amino-6-(1-D-ribitylamino)uracil + L-3,4-Dihydroxybutan-2-one 4-phosphate <=> 6,7-Dimethyl-8-(D-ribityl)lumazine + 2 H2O + Orthophosphate (R04457, EC 2.5.1.78). Catalysed by 6,7-dimethyl-8-ribityllumazine synthase: QWG60_01230, ribE (QWG60_03860).
Step 7: 6,7-Dimethyl-8-(D-ribityl)lumazine <=> Riboflavin. 2 6,7-Dimethyl-8-(D-ribityl)lumazine <=> Riboflavin + 5-Amino-6-(1-D-ribitylamino)uracil (R00066, EC 2.5.1.9). Catalysed by riboflavin synthase: QWG60_07595.
Step 8: Riboflavin <=> FMN. ATP + Riboflavin <=> ADP + FMN (R00549, EC 2.7.1.26). Catalysed by riboflavin kinase / FMN adenylyltransferase: ribF (QWG60_15065).
Step 9: FMN <=> FAD. ATP + FMN <=> Diphosphate + FAD (R00161, EC 2.7.7.2). Catalysed by riboflavin kinase / FMN adenylyltransferase: ribF.

## Reaction sequence 13
Step 1: L-Leucine <=> 4-Methyl-2-oxopentanoate. L-Leucine + 2-Oxoglutarate <=> 4-Methyl-2-oxopentanoate + L-Glutamate (R01090, EC 2.6.1.42). Catalysed by branched-chain amino acid aminotransferase: QWG60_02030.
Step 2: 4-Methyl-2-oxopentanoate + Enzyme N6-(lipoyl)lysine => [Dihydrolipoyllysine-residue (2-methylpropanoyl)transferase] S-(3-methylbutanoyl)dihydrolipoyllysine. 4-Methyl-2-oxopentanoate + Thiamin diphosphate <=> 3-Methyl-1-hydroxybutyl-ThPP + CO2 (R07601, EC 1.2.4.4). Catalysed by 2-oxoisovalerate dehydrogenase E1 component subunit alpha: QWG60_08885; 2-oxoisovalerate dehydrogenase E1 component subunit beta: QWG60_08880. Then: 3-Methyl-1-hydroxybutyl-ThPP + Enzyme N6-(lipoyl)lysine <=> [Dihydrolipoyllysine-residue (2-methylpropanoyl)transferase] S-(3-methylbutanoyl)dihydrolipoyllysine + Thiamin diphosphate (R07602, EC 1.2.4.4). Catalysed by 2-oxoisovalerate dehydrogenase E1 component subunit alpha: QWG60_08885; 2-oxoisovalerate dehydrogenase E1 component subunit beta: QWG60_08880.
Step 3: [Dihydrolipoyllysine-residue (2-methylpropanoyl)transferase] S-(3-methylbutanoyl)dihydrolipoyllysine <=> 3-Methylbutanoyl-CoA + Enzyme N6-(dihydrolipoyl)lysine. 3-Methylbutanoyl-CoA + Enzyme N6-(dihydrolipoyl)lysine <=> CoA + [Dihydrolipoyllysine-residue (2-methylpropanoyl)transferase] S-(3-methylbutanoyl)dihydrolipoyllysine (R04097, EC 2.3.1.168). Catalysed by 2-oxoisovalerate dehydrogenase E2 component (dihydrolipoyl transacylase): QWG60_08875.
Step 4: Enzyme N6-(dihydrolipoyl)lysine <=> Enzyme N6-(lipoyl)lysine. Reaction R07618 (lpdA), as in step 6 of reaction sequence 3.
Step 5: From the product of step 3: 3-Methylbutanoyl-CoA <=> 3-Methylcrotonyl-CoA. 3-Methylbutanoyl-CoA + FAD <=> 3-Methylcrotonyl-CoA + FADH2 (R04095, EC 1.3.8.4). Catalysed by isovaleryl-CoA dehydrogenase: QWG60_10010.
Step 6: 3-Methylcrotonyl-CoA <=> 3-Methylglutaconyl-CoA. ATP + 3-Methylcrotonyl-CoA + HCO3- <=> ADP + Orthophosphate + 3-Methylglutaconyl-CoA (R04138, EC 6.4.1.4). Catalysed by 3-methylcrotonyl-CoA carboxylase alpha subunit: QWG60_10025; 3-methylcrotonyl-CoA carboxylase beta subunit: QWG60_10015.
Step 7: 3-Methylglutaconyl-CoA <=> (S)-3-Hydroxy-3-methylglutaryl-CoA. (S)-3-Hydroxy-3-methylglutaryl-CoA <=> 3-Methylglutaconyl-CoA + H2O (R02085, EC 4.2.1.18). Catalysed by methylglutaconyl-CoA hydratase: QWG60_10020.
Step 8: (S)-3-Hydroxy-3-methylglutaryl-CoA <=> Acetoacetate. (S)-3-Hydroxy-3-methylglutaryl-CoA <=> Acetyl-CoA + Acetoacetate (R01360, EC 4.1.3.4). Catalysed by hydroxymethylglutaryl-CoA lyase: QWG60_01020, QWG60_10030.

## Reaction sequence 14
Step 1: Chorismate <=> 4-Hydroxybenzoate. 4-Hydroxybenzoate + Pyruvate <=> Chorismate (R01302, EC 4.1.3.40). Catalysed by chorismate lyase: QWG60_16455.
Step 2: 4-Hydroxybenzoate + all-trans-Polyprenyl diphosphate <=> 4-Hydroxy-3-polyprenylbenzoate. all-trans-Polyprenyl diphosphate + 4-Hydroxybenzoate <=> 4-Hydroxy-3-polyprenylbenzoate + Diphosphate (R05000, EC 2.5.1.39). Catalysed by 4-hydroxybenzoate polyprenyltransferase: ubiA (QWG60_16460).
Step 3: 4-Hydroxy-3-polyprenylbenzoate <=> 2-Polyprenylphenol. 2-Polyprenylphenol + CO2 <=> 4-Hydroxy-3-polyprenylbenzoate (R04985, EC 4.1.1.98). Catalysed by 4-hydroxy-3-polyprenylbenzoate decarboxylase: ubiD (QWG60_14385); flavin prenyltransferase: QWG60_06865.
Step 4: 2-Polyprenylphenol <=> 2-Polyprenyl-6-hydroxyphenol. 2-Polyprenylphenol + NADPH + H+ + Oxygen <=> 2-Polyprenyl-6-hydroxyphenol + NADP+ + H2O (R08768, EC 1.14.13.240). Catalysed by 2-polyprenylphenol 6-hydroxylase: QWG60_00170.
Step 5: 2-Polyprenyl-6-hydroxyphenol <=> 2-Polyprenyl-6-methoxyphenol. 2-Polyprenyl-6-hydroxyphenol + S-Adenosyl-L-methionine <=> 2-Polyprenyl-6-methoxyphenol + S-Adenosyl-L-homocysteine (R08769, EC 2.1.1.222). Catalysed by 2-polyprenyl-6-hydroxyphenyl methylase / 3-demethylubiquinone-9 3-methyltransferase: ubiG (QWG60_08320).
Step 6: 2-Polyprenyl-6-methoxyphenol <=> 2-Methoxy-6-all-trans-polyprenyl-1,4-benzoquinol. 2-Polyprenyl-6-methoxyphenol + Oxygen <=> 2-Methoxy-6-all-trans-polyprenyl-1,4-benzoquinol + H2O (R12658, EC 1.14.13.-). Catalysed by 2-octaprenyl-6-methoxyphenol hydroxylase: ubiH (QWG60_00165).
Step 7: 2-Methoxy-6-all-trans-polyprenyl-1,4-benzoquinol <=> 5-Methoxy-2-methyl-3-(all-trans-polyprenyl)benzene-1,4-diol. S-Adenosyl-L-methionine + 2-Methoxy-6-all-trans-polyprenyl-1,4-benzoquinol <=> S-Adenosyl-L-homocysteine + 5-Methoxy-2-methyl-3-(all-trans-polyprenyl)benzene-1,4-diol (R09737, EC 2.1.1.201). Catalysed by demethylmenaquinone methyltransferase / 2-methoxy-6-polyprenyl-1,4-benzoquinol methylase: ubiE (QWG60_14310).
Step 8: 5-Methoxy-2-methyl-3-(all-trans-polyprenyl)benzene-1,4-diol <=> 3-Demethylubiquinol. 5-Methoxy-2-methyl-3-(all-trans-polyprenyl)benzene-1,4-diol + Reduced acceptor + Oxygen <=> 3-Demethylubiquinol + Acceptor + H2O (R12067, EC 1.14.99.60). Catalysed by 3-demethoxyubiquinol 3-hydroxylase: coq7 (QWG60_13140).
Step 9: 3-Demethylubiquinol <=> Ubiquinol. S-Adenosyl-L-methionine + 3-Demethylubiquinol <=> S-Adenosyl-L-homocysteine + Ubiquinol (R12657, EC 2.1.1.64). Catalysed by 2-polyprenyl-6-hydroxyphenyl methylase / 3-demethylubiquinone-9 3-methyltransferase: ubiG.

## Reaction sequence 15
Step 1: ADP <=> dADP. dADP + Thioredoxin disulfide + H2O <=> Thioredoxin + ADP (R02017, EC 1.17.4.1). Catalysed by ribonucleoside-diphosphate reductase alpha chain: QWG60_00650, QWG60_01960; ribonucleoside-diphosphate reductase beta chain: QWG60_01955.
Step 2: dADP <=> dATP. ATP + dADP <=> ADP + dATP (R01137, EC 2.7.4.6). Catalysed by nucleoside-diphosphate kinase: ndk (QWG60_02215).
Step 3: New starting compound: GDP <=> dGDP. dGDP + Thioredoxin disulfide + H2O <=> GDP + Thioredoxin (R02019, EC 1.17.4.1). Catalysed by ribonucleoside-diphosphate reductase alpha chain: QWG60_00650, QWG60_01960; ribonucleoside-diphosphate reductase beta chain: QWG60_01955.
Step 4: dGDP <=> dGTP. ATP + dGDP <=> ADP + dGTP (R01857, EC 2.7.4.6). Catalysed by nucleoside-diphosphate kinase: ndk.
Step 5: New starting compound: CDP <=> dCDP. dCDP + Thioredoxin disulfide + H2O <=> Thioredoxin + CDP (R02024, EC 1.17.4.1). Catalysed by ribonucleoside-diphosphate reductase alpha chain: QWG60_00650, QWG60_01960; ribonucleoside-diphosphate reductase beta chain: QWG60_01955.
Step 6: dCDP <=> dCTP. ATP + dCDP <=> ADP + dCTP (R02326, EC 2.7.4.6). Catalysed by nucleoside-diphosphate kinase: ndk.
Step 7: New starting compound: UDP <=> dUDP. dUDP + Thioredoxin disulfide + H2O <=> Thioredoxin + UDP (R02018, EC 1.17.4.1). Catalysed by ribonucleoside-diphosphate reductase alpha chain: QWG60_00650, QWG60_01960; ribonucleoside-diphosphate reductase beta chain: QWG60_01955.
Step 8: dUDP <=> dUTP. ATP + dUDP <=> ADP + dUTP (R02331, EC 2.7.4.6). Catalysed by nucleoside-diphosphate kinase: ndk.

## Reaction sequence 16
Step 1: L-Glutamyl-tRNA(Glu) <=> (S)-4-Amino-5-oxopentanoate. Reaction R04109 (hemA), as in step 2 of reaction sequence 7.
Step 2: (S)-4-Amino-5-oxopentanoate <=> 5-Aminolevulinate. Reaction R02272 (hemL), as in step 3 of reaction sequence 7.
Step 3: 5-Aminolevulinate <=> Porphobilinogen. Reaction R00036 (hemB), as in step 4 of reaction sequence 7.
Step 4: Porphobilinogen <=> Hydroxymethylbilane. Reaction R00084 (hemC), as in step 5 of reaction sequence 7.
Step 5: Hydroxymethylbilane <=> Uroporphyrinogen III. Reaction R03165 (QWG60_15915), as in step 6 of reaction sequence 7.
Step 6: Uroporphyrinogen III <=> Precorrin 2. 2 S-Adenosyl-L-methionine + Uroporphyrinogen III <=> 2 S-Adenosyl-L-homocysteine + Precorrin 2 (R03194, EC 2.1.1.107). Catalysed by uroporphyrin-III C-methyltransferase / precorrin-2 dehydrogenase / sirohydrochlorin ferrochelatase: cobA (QWG60_07330); uroporphyrin-III C-methyltransferase: cobA (QWG60_04955); uroporphyrin-III C-methyltransferase: QWG60_15910.
Step 7: Precorrin 2 <=> Sirohydrochlorin. Precorrin 2 + NAD+ <=> Sirohydrochlorin + NADH + H+ (R03947, EC 1.3.1.76). Catalysed by uroporphyrin-III C-methyltransferase / precorrin-2 dehydrogenase / sirohydrochlorin ferrochelatase: cobA.
Step 8: Sirohydrochlorin <=> Siroheme. Siroheme + 2 H+ <=> Fe2+ + Sirohydrochlorin (R02864, EC 4.99.1.4). Catalysed by uroporphyrin-III C-methyltransferase / precorrin-2 dehydrogenase / sirohydrochlorin ferrochelatase: cobA.

## Reaction sequence 17
Step 1: Oxaloacetate + Propanoyl-CoA <=> 2-Methylcitrate. 2-Methylcitrate + CoA <=> Propanoyl-CoA + Oxaloacetate + H2O (R00931, EC 2.3.3.5). Catalysed by 2-methylcitrate synthase: prpC.
Step 2: 2-Methylcitrate <=> 2-Methyl-trans-aconitate. 2-Methylcitrate <=> 2-Methyl-trans-aconitate + H2O (R11263, EC 4.2.1.117). Catalysed by 2-methylcitrate dehydratase (2-methyl-trans-aconitate forming): acnD (QWG60_12445).
Step 3: 2-Methyl-trans-aconitate <=> (Z)-But-2-ene-1,2,3-tricarboxylate (R11264, EC 5.3.3.-). Catalysed by 2-methylaconitate isomerase: prpF (QWG60_12440).
Step 4: (Z)-But-2-ene-1,2,3-tricarboxylate <=> (2S,3R)-3-Hydroxybutane-1,2,3-tricarboxylate. (2S,3R)-3-Hydroxybutane-1,2,3-tricarboxylate <=> (Z)-But-2-ene-1,2,3-tricarboxylate + H2O (R04425, EC 4.2.1.99). Catalysed by aconitate hydratase 2 / 2-methylisocitrate dehydratase: acnB; aconitate hydratase A / 2-methylisocitrate dehydratase: acnA.
Step 5: (2S,3R)-3-Hydroxybutane-1,2,3-tricarboxylate <=> Succinate. (2S,3R)-3-Hydroxybutane-1,2,3-tricarboxylate <=> Pyruvate + Succinate (R00409, EC 4.1.3.30). Catalysed by isocitrate/methylisocitrate lyase: QWG60_06185; methylisocitrate lyase: prpB (QWG60_12455).
Step 6: Succinate <=> Fumarate. Reaction R02164 (sdhA, QWG60_05980, sdhC, sdhD), as in step 8 of reaction sequence 3.
Step 7: Fumarate <=> (S)-Malate. Reaction R01082 (QWG60_08200, QWG60_07510), as in step 9 of reaction sequence 3.
Step 8: (S)-Malate <=> Oxaloacetate. Reaction R00342 (QWG60_03965), as in step 10 of reaction sequence 3.

## Reaction sequence 18
Step 1: Phosphoenolpyruvate + D-Erythrose 4-phosphate <=> 2-Dehydro-3-deoxy-D-arabino-heptonate 7-phosphate. Phosphoenolpyruvate + D-Erythrose 4-phosphate + H2O <=> 2-Dehydro-3-deoxy-D-arabino-heptonate 7-phosphate + Orthophosphate (R01826, EC 2.5.1.54). Catalysed by 3-deoxy-7-phosphoheptulonate synthase: QWG60_10550, QWG60_14355.
Step 2: 2-Dehydro-3-deoxy-D-arabino-heptonate 7-phosphate <=> 3-Dehydroquinate. 2-Dehydro-3-deoxy-D-arabino-heptonate 7-phosphate <=> 3-Dehydroquinate + Orthophosphate (R03083, EC 4.2.3.4). Catalysed by 3-dehydroquinate synthase: aroB (QWG60_14225).
Step 3: 3-Dehydroquinate <=> 3-Dehydroshikimate. 3-Dehydroquinate <=> 3-Dehydroshikimate + H2O (R03084, EC 4.2.1.10). Catalysed by 3-dehydroquinate dehydratase II: aroQ (QWG60_01685).
Step 4: 3-Dehydroshikimate <=> Shikimate. Shikimate + NADP+ <=> 3-Dehydroshikimate + NADPH + H+ (R02413, EC 1.1.1.25). Catalysed by shikimate dehydrogenase: aroE (QWG60_02155).
Step 5: Shikimate <=> Shikimate 3-phosphate. ATP + Shikimate <=> ADP + Shikimate 3-phosphate (R02412, EC 2.7.1.71). Catalysed by shikimate kinase: aroK (QWG60_14230).
Step 6: Shikimate 3-phosphate <=> 5-O-(1-Carboxyvinyl)-3-phosphoshikimate. Phosphoenolpyruvate + Shikimate 3-phosphate <=> Orthophosphate + 5-O-(1-Carboxyvinyl)-3-phosphoshikimate (R03460, EC 2.5.1.19). Catalysed by cyclohexadieny/prephenate dehydrogenase / 3-phosphoshikimate 1-carboxyvinyltransferase: QWG60_09375.
Step 7: 5-O-(1-Carboxyvinyl)-3-phosphoshikimate <=> Chorismate. 5-O-(1-Carboxyvinyl)-3-phosphoshikimate <=> Chorismate + Orthophosphate (R01714, EC 4.2.3.5). Catalysed by chorismate synthase: aroC (QWG60_12645).

## Reaction sequence 19
Step 1: D-Erythrose 4-phosphate <=> 4-Phospho-D-erythronate. D-Erythrose 4-phosphate + NAD+ + H2O <=> 4-Phospho-D-erythronate + NADH + H+ (R01825, EC 1.2.1.72). Catalysed by D-erythrose 4-phosphate dehydrogenase: QWG60_01210.
Step 2: 4-Phospho-D-erythronate <=> 2-Oxo-3-hydroxy-4-phosphobutanoate. 4-Phospho-D-erythronate + NAD+ <=> 2-Oxo-3-hydroxy-4-phosphobutanoate + NADH + H+ (R04210, EC 1.1.1.290). Catalysed by erythronate-4-phosphate dehydrogenase: pdxB (QWG60_06330).
Step 3: 2-Oxo-3-hydroxy-4-phosphobutanoate <=> O-Phospho-4-hydroxy-L-threonine. O-Phospho-4-hydroxy-L-threonine + 2-Oxoglutarate <=> 2-Oxo-3-hydroxy-4-phosphobutanoate + L-Glutamate (R05085, EC 2.6.1.52). Catalysed by phosphoserine aminotransferase: serC (QWG60_09385).
Step 4: O-Phospho-4-hydroxy-L-threonine <=> 2-Amino-3-oxo-4-phosphonooxybutyrate. O-Phospho-4-hydroxy-L-threonine + NAD+ <=> 2-Amino-3-oxo-4-phosphonooxybutyrate + NADH + H+ (R05681, EC 1.1.1.262). Catalysed by 4-hydroxythreonine-4-phosphate dehydrogenase: pdxA (QWG60_13105).
Step 5: 2-Amino-3-oxo-4-phosphonooxybutyrate <=> 3-Amino-2-oxopropyl phosphate. 2-Amino-3-oxo-4-phosphonooxybutyrate <=> 3-Amino-2-oxopropyl phosphate + CO2 (R07406, EC 1.1.1.262). Catalysed by 4-hydroxythreonine-4-phosphate dehydrogenase: pdxA.
Step 6: 3-Amino-2-oxopropyl phosphate <=> Pyridoxine phosphate. 3-Amino-2-oxopropyl phosphate + 1-Deoxy-D-xylulose 5-phosphate <=> Pyridoxine phosphate + Orthophosphate + 2 H2O (R05838, EC 2.6.99.2). Catalysed by pyridoxine 5-phosphate synthase: pdxJ (QWG60_10500).
Step 7: Pyridoxine phosphate <=> Pyridoxal phosphate. Pyridoxine phosphate + Oxygen <=> Hydrogen peroxide + Pyridoxal phosphate (R00278, EC 1.4.3.5). Catalysed by pyridoxamine 5'-phosphate oxidase: pdxH (QWG60_08545).

## Reaction sequence 20
Step 1: Betaine <=> N,N-Dimethylglycine. Betaine + NADH + H+ + Oxygen <=> N,N-Dimethylglycine + NAD+ + Formaldehyde + H2O (R13016, EC 1.14.13.251). Catalysed by glycine betaine monooxygenase A: QWG60_12950; glycine betaine monooxygenase B: QWG60_12945.
Step 2: N,N-Dimethylglycine <=> Sarcosine. N,N-Dimethylglycine + 2 Oxidized ferredoxin + H2O <=> Sarcosine + Formaldehyde + 2 Reduced ferredoxin + 2 H+ (R13028, EC 1.5.7.3). Catalysed by N,N-dimethylglycine/sarcosine dehydrogenase: dgcA (QWG60_12990); N,N-dimethylglycine/sarcosine dehydrogenase ferredoxin subunit: QWG60_12985; N,N-dimethylglycine/sarcosine catabolism electron transfer flavoprotein subunit alpha: QWG60_12980; N,N-dimethylglycine/sarcosine catabolism electron transfer flavoprotein subunit beta: QWG60_12975.
Step 3: Sarcosine <=> Glycine. Sarcosine + H2O + Oxygen <=> Glycine + Formaldehyde + Hydrogen peroxide (R00610, EC 1.5.3.1). Catalysed by sarcosine oxidase, subunit alpha: QWG60_12905; sarcosine oxidase, subunit beta: QWG60_12915; sarcosine oxidase, subunit delta: QWG60_12910; sarcosine oxidase, subunit gamma: soxG (QWG60_12900). Alternatively: Sarcosine + Tetrahydrofolate + Oxygen <=> Glycine + 5,10-Methylenetetrahydrofolate + Hydrogen peroxide (R12967, EC 1.5.3.24). Catalysed by sarcosine oxidase, subunit alpha: QWG60_12905; sarcosine oxidase, subunit beta: QWG60_12915; sarcosine oxidase, subunit delta: QWG60_12910; sarcosine oxidase, subunit gamma: soxG. Alternatively: Sarcosine + 2 Oxidized ferredoxin + H2O <=> Glycine + Formaldehyde + 2 Reduced ferredoxin + 2 H+ (R13029, EC 1.5.7.3). Catalysed by N,N-dimethylglycine/sarcosine dehydrogenase: dgcA; N,N-dimethylglycine/sarcosine dehydrogenase ferredoxin subunit: QWG60_12985; N,N-dimethylglycine/sarcosine catabolism electron transfer flavoprotein subunit alpha: QWG60_12980; N,N-dimethylglycine/sarcosine catabolism electron transfer flavoprotein subunit beta: QWG60_12975.
Step 4: Glycine <=> L-Serine. 5,10-Methylenetetrahydrofolate + Glycine + H2O <=> Tetrahydrofolate + L-Serine (R00945, EC 2.1.2.1). Catalysed by glycine hydroxymethyltransferase: glyA (QWG60_03800), glyA (QWG60_12920).
Step 5: L-Serine <=> Pyruvate. L-Serine <=> Pyruvate + Ammonia (R00220, EC 4.3.1.17, 4.3.1.19). Catalysed by L-serine dehydratase: QWG60_13030; threonine dehydratase: ilvA (QWG60_00135).

## Reaction sequence 21
Step 1: D-Fructose 6-phosphate <=> D-Glucosamine 6-phosphate. L-Glutamine + D-Fructose 6-phosphate <=> L-Glutamate + D-Glucosamine 6-phosphate (R00768, EC 2.6.1.16). Catalysed by glutamine---fructose-6-phosphate transaminase (isomerizing): glmS (QWG60_16575).
Step 2: D-Glucosamine 6-phosphate <=> alpha-D-Glucosamine 1-phosphate. alpha-D-Glucosamine 1-phosphate <=> D-Glucosamine 6-phosphate (R02060, EC 5.4.2.10). Catalysed by phosphoglucosamine mutase: glmM (QWG60_15735).
Step 3: alpha-D-Glucosamine 1-phosphate <=> N-Acetyl-alpha-D-glucosamine 1-phosphate. Acetyl-CoA + alpha-D-Glucosamine 1-phosphate <=> CoA + N-Acetyl-alpha-D-glucosamine 1-phosphate (R05332, EC 2.3.1.157). Catalysed by bifunctional UDP-N-acetylglucosamine pyrophosphorylase / glucosamine-1-phosphate N-acetyltransferase: glmU (QWG60_16580).
Step 4: N-Acetyl-alpha-D-glucosamine 1-phosphate <=> UDP-N-acetyl-alpha-D-glucosamine. UTP + N-Acetyl-alpha-D-glucosamine 1-phosphate <=> Diphosphate + UDP-N-acetyl-alpha-D-glucosamine (R00416, EC 2.7.7.23). Catalysed by bifunctional UDP-N-acetylglucosamine pyrophosphorylase / glucosamine-1-phosphate N-acetyltransferase: glmU.
Step 5: UDP-N-acetyl-alpha-D-glucosamine <=> UDP-N-acetyl-3-(1-carboxyvinyl)-D-glucosamine. Phosphoenolpyruvate + UDP-N-acetyl-alpha-D-glucosamine <=> UDP-N-acetyl-3-(1-carboxyvinyl)-D-glucosamine + Orthophosphate (R00660, EC 2.5.1.7). Catalysed by UDP-N-acetylglucosamine 1-carboxyvinyltransferase: murA (QWG60_11010).

This pathway is Metabolic pathways - Halomonas halophila.
KEGG pathway hhao01100
